A KEGG organism pathway
Organism: Streptomyces sp. N50 (Prokaryotes > Bacteria > Actinomycetota > Streptomyces)
Derived from the reference map by orthology, which does not show that the pathway is active here.
Only part of this genome's gene assignments is listed here.

## Genes
  rho (R2B38_01175): transcription termination factor Rho [K03628]
  rho (R2B38_28825): transcription termination factor Rho [K03628]
  dnaK (R2B38_21545): molecular chaperone DnaK [K04043]
  dnaK (R2B38_34970): molecular chaperone DnaK [K04043]
  groL (R2B38_17515): chaperonin GroEL [K04077; EC 5.6.1.7]
  groL (R2B38_25195): chaperonin GroEL [K04077; EC 5.6.1.7]
  ppk2 (R2B38_34560): polyphosphate kinase [K22468; EC 2.7.4.34]
  ppk2 (R2B38_50670): polyphosphate kinase [K22468; EC 2.7.4.34]

Name of this pathway: RNA degradation - Streptomyces sp. N50
KEGG pathway strk03018
Class: Genetic Information Processing > Folding, sorting and degradation
